Path2Models BMID000000142319: Histidine metabolism
Organism: alpha proteobacterium HIMB59
8 reactions and 8 genes.
The model assigns no subsystems; reactions are grouped by the KEGG pathway of their KEGG reaction, so a group may be only a fragment of its pathway. Arrows are two-way because the pipeline did not curate directions.

1. 1-(5-phospho-D-ribosyl)-ATP:diphosphate phospho-alpha-D-ribosyl-transferase (MNXR55088_i), EC 2.4.2.17
   ATP + 5-phosphoribosyl diphosphate ⇌ diphosphate(3-) + 1-(5-phospho-D-ribosyl)-ATP  (intracellular)
   Genes: HIMB59_00008510

2. 5-Amino-2-oxopentanoate:2-oxoglutarate aminotransferase (MNXR31722_i), EC 2.6.1.9
   3-(imidazol-4-yl)-2-oxopropyl phosphate(2-) + L-glutamate ⇌ L-histidinol phosphate(1-) + 2-oxoglutarate  (intracellular)
   Genes: HIMB59_00007160

3. D-erythro-1-(Imidazol-4-yl)glycerol 3-phosphate hydro-lyase (MNXR3090_i), EC 4.2.1.19
   3-(imidazol-4-yl)-2-oxopropyl phosphate(2-) + H2O ⇌ D-erythro-1-(imidazol-4-yl)glycerol 3-phosphate(2-)  (intracellular)
   Genes: HIMB59_00003850

4. R04558 (MNXR31741_i), EC 2.4.2.-, 4.1.3.-
   H(+) + D-erythro-1-(imidazol-4-yl)glycerol 3-phosphate(2-) + 5-amino-1-(5-phospho-D-ribosyl)imidazole-4-carboxamide(2-) + L-glutamate ⇌ 5-[(5-phospho-1-deoxy-D-ribulos-1-ylimino)methylamino]-1-(5-phospho-D-ribosyl)imidazole-4-carboxamide + L-glutamine zwitterion  (intracellular)
   Genes: HIMB59_00003880 or HIMB59_00003860

5. N-(5'-Phospho-D-ribosylformimino)-5-amino-1- (5''-phospho-D-ribosyl)-4-imidazolecarboxamide ketol-isomerase (MNXR4439_i), EC 5.3.1.16
   1-(5-phospho-D-ribosyl)-5-[(5-phospho-D-ribosylamino)methylideneamino]imidazole-4-carboxamide(4-) ⇌ 5-[(5-phospho-1-deoxy-D-ribulos-1-ylimino)methylamino]-1-(5-phospho-D-ribosyl)imidazole-4-carboxamide  (intracellular)
   Genes: HIMB59_00003870

6. 1-(5-phospho-D-ribosyl)-AMP 1,6-hydrolase (MNXR4424_i), EC 3.5.4.19
   1-(5-phospho-D-ribosyl)-5-[(5-phospho-D-ribosylamino)methylideneamino]imidazole-4-carboxamide(4-) ⇌ 1-(5-phosphoribosyl)-5'-AMP + H2O  (intracellular)
   Genes: HIMB59_00012970

7. L-histidinal:NAD+ oxidoreductase (MNXR59227_i), EC 1.1.1.23
   H2O + L-histidinal + NAD(+) ⇌ 2 H(+) + NADH(2-) + L-histidine zwitterion  (intracellular)
   Genes: HIMB59_00008520

8. L-Histidinol:NAD+ oxidoreductase (MNXR58251_i), EC 1.1.1.23
   H(+) + NADH(2-) + L-histidinal ⇌ L-histidinol(1+) + NAD(+)  (intracellular)
   Genes: HIMB59_00008520

Genes: HIMB59_00008510, HIMB59_00008520, HIMB59_00007160, HIMB59_00003850, HIMB59_00003870, HIMB59_00012970, HIMB59_00003880, HIMB59_00003860